# Pentose and glucuronate interconversions - Elizabethkingia sp. JS20170427COW
KEGG pathway elt00040
Organism: Elizabethkingia sp. JS20170427COW (Prokaryotes > Bacteria > Bacteroidota > Elizabethkingia)
The steps and any description are KEGG's general ones. This genome's genes are matched to them by orthology.
Class: Metabolism > Carbohydrate metabolism

## Reactions
- UDP-glucose <=> UDP-glucuronate. UDP-glucose + H2O + 2 NAD+ <=> UDP-glucuronate + 2 NADH + 2 H+ (R00286, EC 1.1.1.22). Catalysed by UDPglucose 6-dehydrogenase: FGE20_07970, FGE20_07980.
- D-Glucuronate <=> D-Fructuronate (R01482, EC 5.3.1.12). Catalysed by glucuronate isomerase: uxaC (FGE20_03940).
- D-Mannonate <=> 2-Dehydro-3-deoxy-D-gluconate. D-Mannonate <=> 2-Dehydro-3-deoxy-D-gluconate + H2O (R05606, EC 4.2.1.8). Catalysed by mannonate dehydratase: uxuA (FGE20_03935).
- D-Galacturonate <=> D-Tagaturonate (R01983, EC 5.3.1.12). Catalysed by glucuronate isomerase: uxaC.
- D-Altronate => 2-Dehydro-3-deoxy-D-gluconate. D-Altronate <=> 2-Dehydro-3-deoxy-D-gluconate + H2O (R01540, EC 4.2.1.7). Catalysed by altronate hydrolase: FGE20_09280.
- 5-Dehydro-4-deoxy-D-glucuronate <=> (4S)-4,6-Dihydroxy-2,5-dioxohexanoate (R04383, EC 5.3.1.17). Catalysed by 4-deoxy-L-threo-5-hexosulose-uronate ketol-isomerase: kduI (FGE20_09140).
- 2-Dehydro-3-deoxy-D-gluconate <=> (4S)-4,6-Dihydroxy-2,5-dioxohexanoate. 2-Dehydro-3-deoxy-D-gluconate + NAD+ <=> (4S)-4,6-Dihydroxy-2,5-dioxohexanoate + NADH + H+ (R01542, EC 1.1.1.127). Catalysed by 2-dehydro-3-deoxy-D-gluconate 5-dehydrogenase: FGE20_09145.
- D-Ribulose 5-phosphate <=> D-Xylulose 5-phosphate (R01529, EC 5.1.3.1). Catalysed by ribulose-phosphate 3-epimerase: FGE20_09635.
